One subsystem of Leptolyngbya_sp.O-77 (paromita98/RECONSTRUCTION-OF-GENOME-SCALE-METABOLIC-MODEL), a genome-scale metabolic model of an organism or community that the file does not name: 6 reactions and 2 genes.

reaction | equation | compartment | EC | gene rule | PMID
Dodecanoyl-[acyl-carrier-protein] hydrolase | H2O + Dodecanoyl-ACP -> H+ + ACP + ddca | cytosol | 3.1.2.21 | NZ_AP017367_1_1132494_1134830 or NZ_AP017367_1_3479093_3476793 | -
fatty-acyl-ACP hydrolase | H2O + Decanoyl-ACP -> H+ + ACP + Decanoate | cytosol | 3.1.2.14 | - | -
fatty-acyl-ACP hydrolase | H2O + Myristoyl-ACP -> H+ + ACP + Myristic acid | cytosol | 3.1.2.14 | - | -
fatty-acyl-ACP hydrolase | H2O + Octanoyl-ACP -> H+ + ACP + octanoate | cytosol | 3.1.2.14 | - | -
fatty-acyl-ACP hydrolase | H2O + Octadecanoyl-ACP -> H+ + ACP + ocdca | cytosol | 3.1.2.14 | - | -
RXN-9548 | H2O + Stearoyl-[acyl-carrier protein] -> H+ + ACP + ocdca | cytosol | 3.1.2.14 | - | -

Genes: NZ_AP017367_1_1132494_1134830, NZ_AP017367_1_3479093_3476793

Subsystem: palmitoleate biosynthesis II (plants and bacteria)